A KEGG organism pathway
Organism: Marinobacter sp. CA1 (Prokaryotes > Bacteria > other Gammaproteobacteria > Marinobacter)
Genes are placed on KEGG's reference pathway by orthology. The organism may not use every step.
Only part of this genome's gene assignments is listed here. (part 4 of 5)

## Reaction sequence 57 (genes listed for only part of it)
Step 3: 3-(Methylthio)propanoyl-CoA <=> 3-(Methylthio)acryloyl-CoA. 3-(Methylthio)propanoyl-CoA + Acceptor <=> 3-(Methylthio)acryloyl-CoA + Reduced acceptor (R11130, EC 1.3.99.41). Catalysed by 3-(methylsulfanyl)propanoyl-CoA dehydrogenase: J2887_07425, J2887_21420.
Step 4: 3-(Methylthio)acryloyl-CoA <=> Methanethiol + Acetaldehyde. Reaction R10936.

## Further reactions
  (25R)-3alpha,7alpha,12alpha-Trihydroxy-5beta-cholestan-26-oyl-CoA <=> (25S)-3alpha,7alpha,12alpha-Trihydroxy-5beta-cholestan-26-oyl-CoA (R08734, EC 5.1.99.4). Catalysed by alpha-methylacyl-CoA racemase: J2887_07600.
  (25R)-3alpha,7alpha-Dihydroxy-5beta-cholestanoyl-CoA <=> (25S)-3alpha,7alpha-Dihydroxy-5beta-cholestanoyl-CoA (R08739, EC 5.1.99.4). Catalysed by alpha-methylacyl-CoA racemase: J2887_07600.
  Acetyl-CoA <=> Malonyl-CoA. ATP + Acetyl-CoA + HCO3- <=> ADP + Orthophosphate + Malonyl-CoA (R00742, EC 6.4.1.2). Catalysed by acetyl-CoA carboxylase, biotin carboxylase subunit: accC (J2887_02750).
  3-Hydroxypropionyl-CoA <=> Propenoyl-CoA. 3-Hydroxypropionyl-CoA <=> Propenoyl-CoA + H2O (R03045, EC 4.2.1.17). Catalysed by 3-hydroxyacyl-CoA dehydrogenase / enoyl-CoA hydratase / 3-hydroxybutyryl-CoA epimerase: J2887_13385; 3-hydroxyacyl-CoA dehydrogenase / enoyl-CoA hydratase / 3-hydroxybutyryl-CoA epimerase / enoyl-CoA isomerase: fadB.
  Malonyl-CoA + Acyl-carrier protein <=> Malonyl-[acyl-carrier protein]. Malonyl-CoA + Acyl-carrier protein <=> CoA + Malonyl-[acyl-carrier protein] (R01626, EC 2.3.1.39). Catalysed by [acyl-carrier-protein] S-malonyltransferase: fabD (J2887_08655).
  3-Oxo-OPC8-CoA <=> OPC6-CoA. OPC6-CoA + Acetyl-CoA <=> CoA + 3-Oxo-OPC8-CoA (R07891, EC 2.3.1.16). Catalysed by acetyl-CoA acyltransferase: fadA.
  3-Oxo-OPC6-CoA <=> OPC4-CoA. OPC4-CoA + Acetyl-CoA <=> CoA + 3-Oxo-OPC6-CoA (R07895, EC 2.3.1.16). Catalysed by acetyl-CoA acyltransferase: fadA.
  3-Oxo-OPC4-CoA <=> (+)-7-Isojasmonic acid CoA. (+)-7-Isojasmonic acid CoA + Acetyl-CoA <=> CoA + 3-Oxo-OPC4-CoA (R07899, EC 2.3.1.16). Catalysed by acetyl-CoA acyltransferase: fadA.
  Pyruvate <=> Oxaloacetate. ATP + Pyruvate + HCO3- <=> ADP + Orthophosphate + Oxaloacetate (R00344, EC 6.4.1.1). Catalysed by pyruvate carboxylase subunit B: oadA (J2887_14430).
  Succinate <=> Succinyl-CoA. ATP + Succinate + CoA <=> ADP + Orthophosphate + Succinyl-CoA (R00405, EC 6.2.1.5). Catalysed by succinyl-CoA synthetase alpha subunit: sucD (J2887_11950); succinyl-CoA synthetase beta subunit: sucC (J2887_11955).
  Acetoacetyl-CoA <=> (R)-3-Hydroxybutanoyl-CoA. (R)-3-Hydroxybutanoyl-CoA + NADP+ <=> Acetoacetyl-CoA + NADPH + H+ (R01977, EC 1.1.1.36). Catalysed by acetoacetyl-CoA reductase: phbB (J2887_07495).
  2-Oxoglutarate <=> L-Glutamate. L-Glutamate + NADP+ + H2O <=> 2-Oxoglutarate + Ammonia + NADPH + H+ (R00248, EC 1.4.1.13, 1.4.1.4). Catalysed by glutamate dehydrogenase (NADP+): gdhA (J2887_05990); glutamate synthase (NADPH) large chain: gltB (J2887_17200).
  5'-Methylthioadenosine <=> S-Methyl-5-thio-D-ribose 1-phosphate. 5'-Methylthioadenosine + Orthophosphate <=> Adenine + S-Methyl-5-thio-D-ribose 1-phosphate (R01402, EC 2.4.2.28). Catalysed by purine-nucleoside/S-methyl-5'-thioadenosine phosphorylase / adenosine deaminase: pgeF.
  S-Methyl-5-thio-D-ribose 1-phosphate <=> S-Methyl-5-thio-D-ribulose 1-phosphate (R04420, EC 5.3.1.23). Catalysed by methylthioribose-1-phosphate isomerase: mtnA (J2887_13400).
  2,3-Diketo-5-methylthiopentyl-1-phosphate <=> 1,2-Dihydroxy-5-(methylthio)pent-1-en-3-one. 2,3-Diketo-5-methylthiopentyl-1-phosphate + H2O <=> 1,2-Dihydroxy-5-(methylthio)pent-1-en-3-one + Orthophosphate (R07395, EC 3.1.3.77). Catalysed by enolase-phosphatase E1: mtnC (J2887_13235).
  5-Oxopentanoate <=> Glutarate. 5-Oxopentanoate + NAD+ + H2O <=> Glutarate + NADH + H+ (R02401, EC 1.2.1.20). Catalysed by succinate-semialdehyde dehydrogenase / glutarate-semialdehyde dehydrogenase: J2887_09660.
  Glycolate + Oxygen <=> Glyoxylate + Hydrogen peroxide (R00475, EC 1.1.3.15). Catalysed by glycolate dehydrogenase FAD-binding subunit: glcE (J2887_03300); glycolate dehydrogenase iron-sulfur subunit: glcF (J2887_03305).
  Glycine <=> Ammonia. Glycine + Tetrahydrofolate + NAD+ <=> 5,10-Methylenetetrahydrofolate + Ammonia + CO2 + NADH + H+ (R01221, EC 1.4.1.27). Catalysed by glycine cleavage system H protein: gcvH (J2887_17330).
  GTP <=> 2,5-Diamino-6-(5-phospho-D-ribosylamino)pyrimidin-4(3H)-one. GTP + 4 H2O <=> Formate + 2,5-Diamino-6-(5-phospho-D-ribosylamino)pyrimidin-4(3H)-one + 2 Orthophosphate (R00425, EC 3.5.4.25). Catalysed by GTP cyclohydrolase II: ribA (J2887_16705); 3,4-dihydroxy 2-butanone 4-phosphate synthase / GTP cyclohydrolase II: ribB (J2887_17130).
  2,5-Diamino-6-(5-phospho-D-ribosylamino)pyrimidin-4(3H)-one <=> 5-Amino-6-(5'-phosphoribosylamino)uracil. 2,5-Diamino-6-(5-phospho-D-ribosylamino)pyrimidin-4(3H)-one + H2O <=> 5-Amino-6-(5'-phosphoribosylamino)uracil + Ammonia (R03459, EC 3.5.4.26). Catalysed by diaminohydroxyphosphoribosylaminopyrimidine deaminase / 5-amino-6-(5-phosphoribosylamino)uracil reductase: ribD (J2887_17135).
  5-Amino-6-(5'-phosphoribosylamino)uracil <=> 5-Amino-6-(5'-phospho-D-ribitylamino)uracil. 5-Amino-6-(5'-phospho-D-ribitylamino)uracil + NADP+ <=> 5-Amino-6-(5'-phosphoribosylamino)uracil + NADPH + H+ (R03458, EC 1.1.1.193). Catalysed by diaminohydroxyphosphoribosylaminopyrimidine deaminase / 5-amino-6-(5-phosphoribosylamino)uracil reductase: ribD.
  D-Ribulose 5-phosphate <=> L-3,4-Dihydroxybutan-2-one 4-phosphate. D-Ribulose 5-phosphate <=> L-3,4-Dihydroxybutan-2-one 4-phosphate + Formate (R07281, EC 4.1.99.12). Catalysed by 3,4-dihydroxy 2-butanone 4-phosphate synthase / GTP cyclohydrolase II: ribB.
  5-Amino-6-(1-D-ribitylamino)uracil + L-3,4-Dihydroxybutan-2-one 4-phosphate <=> 6,7-Dimethyl-8-(D-ribityl)lumazine. 5-Amino-6-(1-D-ribitylamino)uracil + L-3,4-Dihydroxybutan-2-one 4-phosphate <=> 6,7-Dimethyl-8-(D-ribityl)lumazine + 2 H2O + Orthophosphate (R04457, EC 2.5.1.78). Catalysed by 6,7-dimethyl-8-ribityllumazine synthase: ribE (J2887_17125).
  Adenylyl-[sulfur-carrier protein] <=> Thiocarboxy-[sulfur-carrier protein]. [Enzyme]-S-sulfanylcysteine + Adenylyl-[sulfur-carrier protein] + Reduced acceptor <=> AMP + Thiocarboxy-[sulfur-carrier protein] + [Enzyme]-cysteine + Acceptor (R07461, EC 2.8.1.4). Catalysed by tRNA uracil 4-sulfurtransferase: thiI (J2887_18820).
  Aminoimidazole ribotide <=> 4-Amino-2-methyl-5-(phosphooxymethyl)pyrimidine. Aminoimidazole ribotide + S-Adenosyl-L-methionine <=> 4-Amino-2-methyl-5-(phosphooxymethyl)pyrimidine + 5'-Deoxyadenosine + L-Methionine + Formate + CO (R03472, EC 4.1.99.17). Catalysed by phosphomethylpyrimidine synthase: thiC (J2887_17355).
  Thiamin monophosphate <=> Thiamin diphosphate. ATP + Thiamin monophosphate <=> ADP + Thiamin diphosphate (R00617, EC 2.7.4.16). Catalysed by thiamine-monophosphate kinase: thiL (J2887_17115).
  Demethylmenaquinol <=> Menaquinol. Demethylmenaquinol + S-Adenosyl-L-methionine <=> Menaquinol + S-Adenosyl-L-homocysteine (R09736, EC 2.1.1.163). Catalysed by demethylmenaquinone methyltransferase / 2-methoxy-6-polyprenyl-1,4-benzoquinol methylase: ubiE.
  5-Carboxy-2-pentenoyl-CoA <=> (3S)-3-Hydroxyadipyl-CoA. 5-Carboxy-2-pentenoyl-CoA + H2O <=> (3S)-3-Hydroxyadipyl-CoA (R06942, EC 4.2.1.17). Catalysed by 3-hydroxyacyl-CoA dehydrogenase / enoyl-CoA hydratase / 3-hydroxybutyryl-CoA epimerase: J2887_13385; 3-hydroxyacyl-CoA dehydrogenase / enoyl-CoA hydratase / 3-hydroxybutyryl-CoA epimerase / enoyl-CoA isomerase: fadB.
  (3S)-3-Hydroxyadipyl-CoA <=> 3-Oxoadipyl-CoA. (3S)-3-Hydroxyadipyl-CoA + NAD+ <=> 3-Oxoadipyl-CoA + NADH + H+ (R06941, EC 1.1.1.35). Catalysed by 3-hydroxyacyl-CoA dehydrogenase / enoyl-CoA hydratase / 3-hydroxybutyryl-CoA epimerase: J2887_13385; 3-hydroxyacyl-CoA dehydrogenase / enoyl-CoA hydratase / 3-hydroxybutyryl-CoA epimerase / enoyl-CoA isomerase: fadB.
  3-Oxoadipyl-CoA <=> Succinyl-CoA. Succinyl-CoA + Acetyl-CoA <=> CoA + 3-Oxoadipyl-CoA (R00829, EC 2.3.1.16). Catalysed by acetyl-CoA acyltransferase: fadA.
  3-Methylbutanoyl-CoA <=> 3-Methylcrotonyl-CoA. 3-Methylbutanoyl-CoA + FAD <=> 3-Methylcrotonyl-CoA + FADH2 (R04095, EC 1.3.8.7). Catalysed by acyl-CoA dehydrogenase: J2887_07835.
  D-Mannose 6-phosphate <=> D-Mannose 1-phosphate (R01818, EC 5.4.2.8). Catalysed by phosphomannomutase: J2887_01140.
  N-Acetyl-L-citrulline <=> L-Citrulline. N-Acetyl-L-citrulline + H2O <=> Acetate + L-Citrulline (R09107, EC 3.5.1.16). Catalysed by acetylornithine deacetylase: argE.
  Anthraniloyl-CoA <=> 2-Methylquinolin-4-ol. Anthraniloyl-CoA + 2 Malonyl-CoA <=> 2-Methylquinolin-4-ol + 3 CO2 + 3 CoA (R12049, EC 2.3.1.-). Catalysed by acyl carrier protein: acpP (J2887_08665).
  Indoleglycerol phosphate <=> Indole. Indoleglycerol phosphate <=> Indole + D-Glyceraldehyde 3-phosphate (R02340, EC 4.2.1.20). Catalysed by tryptophan synthase alpha chain: trpA (J2887_10765).
  3-Methyl-2-oxobutanoic acid <=> 2-Dehydropantoate. 5,10-Methylenetetrahydrofolate + 3-Methyl-2-oxobutanoic acid + H2O <=> Tetrahydrofolate + 2-Dehydropantoate (R01226, EC 2.1.2.11). Catalysed by 3-methyl-2-oxobutanoate hydroxymethyltransferase: panB (J2887_12560), panB (J2887_18330).
  Pantetheine 4'-phosphate <=> Dephospho-CoA. ATP + Pantetheine 4'-phosphate <=> Diphosphate + Dephospho-CoA (R03035, EC 2.7.7.3). Catalysed by pantetheine-phosphate adenylyltransferase: coaD (J2887_01990).
  Acetyl phosphate <=> Acetyl-CoA. Acetyl-CoA + Orthophosphate <=> CoA + Acetyl phosphate (R00230, EC 2.3.1.8). Catalysed by phosphate acetyltransferase: pta (J2887_12140).
  Acetate <=> Acetyl-CoA. ATP + Acetate + CoA <=> AMP + Diphosphate + Acetyl-CoA (R00235, EC 6.2.1.1). Catalysed by acetyl-CoA synthetase: J2887_16135.
  D-Glucose 1-phosphate <=> UDP-glucose. UTP + D-Glucose 1-phosphate <=> Diphosphate + UDP-glucose (R00289, EC 2.7.7.9). Catalysed by UTP--glucose-1-phosphate uridylyltransferase: galU (J2887_11280).
  Thiamin monophosphate <=> Thiamine. Thiamin monophosphate + H2O <=> Thiamine + Orthophosphate (R02135, EC 3.1.3.100). Catalysed by ribosome biogenesis GTPase / thiamine phosphate phosphatase: rsgA (J2887_06215), rsgA (J2887_07285).
  UDP-N-acetyl-alpha-D-glucosamine <=> UDP-2-acetamido-2,6-dideoxy-beta-L-arabino-hexos-4-ulose. UDP-N-acetyl-alpha-D-glucosamine <=> UDP-2-acetamido-2,6-dideoxy-beta-L-arabino-hexos-4-ulose + H2O (R09697, EC 4.2.1.115). Catalysed by UDP-N-acetylglucosamine 4,6-dehydratase: pseB (J2887_13905).
  Orotate + 5-Phospho-alpha-D-ribose 1-diphosphate <=> Orotidine 5'-phosphate. Orotidine 5'-phosphate + Diphosphate <=> Orotate + 5-Phospho-alpha-D-ribose 1-diphosphate (R01870, EC 2.4.2.10). Catalysed by orotate phosphoribosyltransferase: pyrE (J2887_18460).
  Orotidine 5'-phosphate <=> UMP. Orotidine 5'-phosphate <=> UMP + CO2 (R00965, EC 4.1.1.23). Catalysed by orotidine-5'-phosphate decarboxylase: pyrF (J2887_12370).
  N-Formimino-L-glutamate <=> L-Glutamate. N-Formimino-L-glutamate + H2O <=> L-Glutamate + Formamide (R02285, EC 3.5.3.8). Catalysed by formiminoglutamase: hutG (J2887_20135).
  L-Threonine <=> 2-Oxobutanoate. L-Threonine <=> 2-Oxobutanoate + Ammonia (R00996, EC 4.3.1.19). Catalysed by threonine dehydratase: ilvA (J2887_17875).
  1-(2-Carboxyphenylamino)-1-deoxy-D-ribulose 5-phosphate <=> Indoleglycerol phosphate. 1-(2-Carboxyphenylamino)-1-deoxy-D-ribulose 5-phosphate <=> Indoleglycerol phosphate + CO2 + H2O (R03508, EC 4.1.1.48). Catalysed by indole-3-glycerol phosphate synthase: trpC (J2887_02280).
  Indoleglycerol phosphate <=> L-Tryptophan. L-Serine + Indoleglycerol phosphate <=> L-Tryptophan + D-Glyceraldehyde 3-phosphate + H2O (R02722, EC 4.2.1.20). Catalysed by tryptophan synthase alpha chain: trpA.
  D-glycero-beta-D-manno-Heptose 1,7-bisphosphate <=> D-glycero-beta-D-manno-Heptose 1-phosphate. D-glycero-beta-D-manno-Heptose 1,7-bisphosphate + H2O <=> D-glycero-beta-D-manno-Heptose 1-phosphate + Orthophosphate (R05647, EC 3.1.3.82). Catalysed by D-glycero-D-manno-heptose 1,7-bisphosphate phosphatase: gmhB (J2887_20585).
  L-Tyrosine <=> 3-(4-Hydroxyphenyl)pyruvate. L-Tyrosine + 2-Oxoglutarate <=> 3-(4-Hydroxyphenyl)pyruvate + L-Glutamate (R00734, EC 2.6.1.1). Catalysed by aspartate aminotransferase: J2887_02430.
  L-Aspartate <=> beta-Alanine. L-Aspartate <=> beta-Alanine + CO2 (R00489, EC 4.1.1.15). Catalysed by glutamate decarboxylase: panP.
  N-Acylsphingosine <=> Sphingosine. N-Acylsphingosine + H2O <=> Fatty acid + Sphingosine (R01494, EC 3.5.1.23). Catalysed by neutral ceramidase: J2887_15345.
  L-Serine <=> Pyruvate. L-Serine <=> Pyruvate + Ammonia (R00220, EC 4.3.1.19). Catalysed by threonine dehydratase: ilvA.
  8-Amino-7-(carboxyamino)nonanoate <=> Dethiobiotin. 8-Amino-7-(carboxyamino)nonanoate + ATP <=> Dethiobiotin + ADP + Orthophosphate (R12934, EC 6.3.3.3). Catalysed by dethiobiotin synthetase: bioD.
  GDP-mannose <=> GDP-4-dehydro-6-deoxy-D-mannose. GDP-mannose <=> GDP-4-dehydro-6-deoxy-D-mannose + H2O (R00888, EC 4.2.1.47). Catalysed by GDPmannose 4,6-dehydratase: gmd (J2887_14040).
  Sulfate <=> Adenylyl sulfate. ATP + Sulfate <=> Diphosphate + Adenylyl sulfate (R00529, EC 2.7.7.4). Catalysed by sulfate adenylyltransferase subunit 1: cysN (J2887_14455); sulfate adenylyltransferase subunit 2: cysD (J2887_14450).
  Adenylyl sulfate <=> 3'-Phosphoadenylyl sulfate. ATP + Adenylyl sulfate <=> ADP + 3'-Phosphoadenylyl sulfate (R00509, EC 2.7.1.25). Catalysed by adenylylsulfate kinase: cysC (J2887_14090).
  sn-Glycerol 3-phosphate <=> 1-Acyl-sn-glycerol 3-phosphate. sn-Glycerol 3-phosphate + Acyl-CoA <=> 1-Acyl-sn-glycerol 3-phosphate + CoA (R00851, EC 2.3.1.15). Catalysed by glycerol-3-phosphate O-acyltransferase: plsB (J2887_15750).
  cis-4-Hydroxy-D-proline <=> 1-Pyrroline-4-hydroxy-2-carboxylate. cis-4-Hydroxy-D-proline + Acceptor <=> 1-Pyrroline-4-hydroxy-2-carboxylate + Reduced acceptor (R11428, EC 1.5.99.-). Catalysed by D-hydroxyproline dehydrogenase: J2887_04735.
  D-glycero-alpha-D-manno-Heptose 1,7-bisphosphate <=> D-glycero-alpha-D-manno-Heptose 1-phosphate. D-glycero-alpha-D-manno-Heptose 1,7-bisphosphate + H2O <=> D-glycero-alpha-D-manno-Heptose 1-phosphate + Orthophosphate (R09771, EC 3.1.3.83). Catalysed by D-glycero-D-manno-heptose 1,7-bisphosphate phosphatase: gmhB.
  Chorismate <=> Prephenate (R01715, EC 5.4.99.5). Catalysed by chorismate mutase / prephenate dehydratase: pheA (J2887_12405).
  Prephenate <=> Phenylpyruvate. Prephenate <=> Phenylpyruvate + H2O + CO2 (R01373, EC 4.2.1.51). Catalysed by chorismate mutase / prephenate dehydratase: pheA.
  Phenylpyruvate <=> L-Phenylalanine. L-Phenylalanine + 2-Oxoglutarate <=> Phenylpyruvate + L-Glutamate (R00694, EC 2.6.1.1). Catalysed by aspartate aminotransferase: J2887_02430.
  Siroheme <=> 12,18-Didecarboxysiroheme. Siroheme <=> 12,18-Didecarboxysiroheme + 2 CO2 (R12000, EC 4.1.1.111). Catalysed by siroheme decarboxylase: J2887_04460.
  L-Arogenate <=> L-Phenylalanine. L-Arogenate <=> L-Phenylalanine + H2O + CO2 (R00691, EC 4.2.1.51). Catalysed by chorismate mutase / prephenate dehydratase: pheA.
  gamma-L-Glutamyl-L-cysteine <=> Glutathione. ATP + gamma-L-Glutamyl-L-cysteine + Glycine <=> ADP + Orthophosphate + Glutathione (R00497, EC 6.3.2.3). Catalysed by glutathione synthase: gshB (J2887_00180).
  UDP-glucuronate <=> UDP-D-galacturonate (R01385, EC 5.1.3.6). Catalysed by UDP-glucuronate 4-epimerase: J2887_11485.
  UDP-N-acetyl-alpha-D-glucosamine <=> UDP-N-acetyl-D-mannosamine (R00420, EC 5.1.3.14). Catalysed by UDP-N-acetylglucosamine 2-epimerase (non-hydrolysing): wecB (J2887_11130).
  2-Oxoadipate <=> Glutaryl-CoA. 2-Oxoadipate + CoA + NAD+ <=> Glutaryl-CoA + CO2 + NADH + H+ (R01933, EC 1.2.1.-). Catalysed by 2-oxoglutarate dehydrogenase E2 component (dihydrolipoamide succinyltransferase): odhB (J2887_11965).
  Malonyl-[acyl-carrier protein] + Hexadecanoyl-[acp] <=> 3-Oxostearoyl-[acp]. Hexadecanoyl-[acp] + Malonyl-[acyl-carrier protein] <=> 3-Oxostearoyl-[acp] + Acyl-carrier protein + CO2 (R07762, EC 2.3.1.179, 2.3.1.41). Catalysed by 3-oxoacyl-[acyl-carrier-protein] synthase I: fabB; 3-oxoacyl-[acyl-carrier-protein] synthase II: fabF.
  (3R)-3-Hydroxyoctadecanoyl-[acyl-carrier protein] <=> (2E)-Octadecenoyl-[acp]. (3R)-3-Hydroxyoctadecanoyl-[acyl-carrier protein] <=> (2E)-Octadecenoyl-[acp] + H2O (R07764, EC 2.3.1.-, 4.2.1.-). Catalysed by 3-hydroxyacyl-[acyl-carrier-protein] dehydratase: fabZ.
  Retinol <=> Retinal. Retinol + NAD+ <=> Retinal + NADH + H+ (R02124, EC 1.1.1.1). Catalysed by alcohol dehydrogenase: J2887_10305.
  Pantetheine 4'-phosphate <=> Dephospho-CoA. Dephospho-CoA + H2O <=> Pantetheine 4'-phosphate + AMP (R03036, EC 3.6.1.9). Catalysed by nucleoside triphosphate diphosphatase: mazG (J2887_15800).
  Acetyl-CoA <=> Malonyl-CoA. Malonyl-CoA <=> Acetyl-CoA + CO2 (R00233, EC 4.1.1.9). Catalysed by malonyl-CoA decarboxylase: J2887_21410.
  (S)-3-Hydroxybutanoyl-CoA <=> (R)-3-Hydroxybutanoyl-CoA (R03276, EC 5.1.2.3). Catalysed by 3-hydroxyacyl-CoA dehydrogenase / enoyl-CoA hydratase / 3-hydroxybutyryl-CoA epimerase: J2887_13385; 3-hydroxyacyl-CoA dehydrogenase / enoyl-CoA hydratase / 3-hydroxybutyryl-CoA epimerase / enoyl-CoA isomerase: fadB.
  Propanoyl-CoA <=> Propanoyl phosphate. Propanoyl-CoA + Orthophosphate <=> Propanoyl phosphate + CoA (R00921, EC 2.3.1.8). Catalysed by phosphate acetyltransferase: pta.
  Propanoyl-CoA <=> 2-Methylacetoacetyl-CoA. Propanoyl-CoA + Acetyl-CoA <=> CoA + 2-Methylacetoacetyl-CoA (R00927, EC 2.3.1.16). Catalysed by acetyl-CoA acyltransferase: fadA.
  Fumarate <=> L-Aspartate. L-Aspartate <=> Fumarate + Ammonia (R00490, EC 4.3.1.1). Catalysed by aspartate ammonia-lyase: J2887_06080.
  L-Glutamate <=> L-Glutamine. L-Glutamine + H2O <=> L-Glutamate + Ammonia (R00256, EC 3.5.1.2, 6.3.5.5). Catalysed by glutaminase: glsB (J2887_02095); carbamoyl-phosphate synthase large subunit: carB; carbamoyl-phosphate synthase small subunit: carA.
  2-Oxoglutarate <=> L-Glutamate. 2 L-Glutamate + NADP+ <=> L-Glutamine + 2-Oxoglutarate + NADPH + H+ (R00114, EC 1.4.1.13). Catalysed by glutamate synthase (NADPH) large chain: gltB.
  L-Glutamate <=> (S)-1-Pyrroline-5-carboxylate. (S)-1-Pyrroline-5-carboxylate + NAD+ + 2 H2O <=> L-Glutamate + NADH + H+ (R00707, EC 1.2.1.88). Catalysed by RHH-type transcriptional regulator, proline utilization regulon repressor / proline dehydrogenase / delta 1-pyrroline-5-carboxylate dehydrogenase: putA.
  (4R)-4-Hydroxy-2-oxoglutarate <=> L-erythro-4-Hydroxyglutamate. L-erythro-4-Hydroxyglutamate + 2-Oxoglutarate <=> (4R)-4-Hydroxy-2-oxoglutarate + L-Glutamate (R05052, EC 2.6.1.1). Catalysed by aspartate aminotransferase: J2887_02430.
  L-erythro-4-Hydroxyglutamate <=> L-1-Pyrroline-3-hydroxy-5-carboxylate. L-1-Pyrroline-3-hydroxy-5-carboxylate + NAD+ + 2 H2O <=> L-erythro-4-Hydroxyglutamate + NADH + H+ (R04444, EC 1.2.1.88). Catalysed by RHH-type transcriptional regulator, proline utilization regulon repressor / proline dehydrogenase / delta 1-pyrroline-5-carboxylate dehydrogenase: putA.
  L-erythro-4-Hydroxyglutamate <=> L-1-Pyrroline-3-hydroxy-5-carboxylate. L-1-Pyrroline-3-hydroxy-5-carboxylate + NADP+ + 2 H2O <=> L-erythro-4-Hydroxyglutamate + NADPH + H+ (R04445, EC 1.2.1.88). Catalysed by RHH-type transcriptional regulator, proline utilization regulon repressor / proline dehydrogenase / delta 1-pyrroline-5-carboxylate dehydrogenase: putA.
  L-erythro-4-Hydroxyglutamate <=> L-4-Hydroxyglutamate semialdehyde. L-erythro-4-Hydroxyglutamate + NADH + H+ <=> L-4-Hydroxyglutamate semialdehyde + NAD+ + H2O (R05051, EC 1.2.1.88). Catalysed by RHH-type transcriptional regulator, proline utilization regulon repressor / proline dehydrogenase / delta 1-pyrroline-5-carboxylate dehydrogenase: putA.
  Glyoxylate <=> Glycolate. Glycolate + Acceptor <=> Glyoxylate + Reduced acceptor (R00476, EC 1.1.99.14). Catalysed by glycolate dehydrogenase FAD-binding subunit: glcE; glycolate dehydrogenase iron-sulfur subunit: glcF.
  Hydroxypyruvate <=> 2-Hydroxy-3-oxopropanoate (R01394, EC 5.3.1.22). Catalysed by hydroxypyruvate isomerase: hyi (J2887_19140).
  Ammonia <=> Hydroxylamine. Ammonia + NAD+ + H2O <=> Hydroxylamine + NADH + H+ (R00143, EC 1.7.99.1). Catalysed by nitrite reductase (NO-forming) / hydroxylamine reductase: J2887_04430.
  Acetate <=> Acetyl adenylate. ATP + Acetate <=> Diphosphate + Acetyl adenylate (R00316, EC 6.2.1.1). Catalysed by acetyl-CoA synthetase: J2887_16135.
  Acetyl adenylate <=> Acetyl-CoA. Acetyl adenylate + CoA <=> AMP + Acetyl-CoA (R00236, EC 6.2.1.1). Catalysed by acetyl-CoA synthetase: J2887_16135.
  Acetaldehyde <=> Phosphonoacetaldehyde. Phosphonoacetaldehyde + H2O <=> Acetaldehyde + Orthophosphate (R00747, EC 3.11.1.1). Catalysed by phosphonoacetaldehyde hydrolase: J2887_03935.
  Acetyl phosphate <=> Acetate. Acetyl phosphate + H2O <=> Acetate + Orthophosphate (R00317, EC 3.6.1.7). Catalysed by acylphosphatase: yccX (J2887_11815).
  Pyruvate <=> Acetyl-CoA. Pyruvate + CoA + NAD+ <=> Acetyl-CoA + CO2 + NADH + H+ (R00209, EC 1.2.1.104). Catalysed by pyruvate dehydrogenase E1 component: aceE (J2887_03175); pyruvate dehydrogenase E2 component (dihydrolipoyllysine-residue acetyltransferase): aceF (J2887_03180).
  L-Cysteate <=> 3-Sulfopyruvate. L-Cysteate + 2-Oxoglutarate <=> 3-Sulfopyruvate + L-Glutamate (R02433, EC 2.6.1.1). Catalysed by aspartate aminotransferase: J2887_02430.
  3-Sulfinylpyruvate <=> 3-Sulfino-L-alanine. 3-Sulfino-L-alanine + 2-Oxoglutarate <=> 3-Sulfinylpyruvate + L-Glutamate (R02619, EC 2.6.1.1). Catalysed by aspartate aminotransferase: J2887_02430.
  3-Sulfino-L-alanine <=> Hypotaurine. 3-Sulfino-L-alanine <=> Hypotaurine + CO2 (R02466, EC 4.1.1.15). Catalysed by glutamate decarboxylase: panP.
  Taurine <=> L-Cysteate. L-Cysteate <=> Taurine + CO2 (R01682, EC 4.1.1.15). Catalysed by glutamate decarboxylase: panP.
  Mercaptopyruvate <=> L-Cysteine. L-Cysteine + 2-Oxoglutarate <=> Mercaptopyruvate + Glutamate (R00896, EC 2.6.1.1). Catalysed by aspartate aminotransferase: J2887_02430.
  Phosphoenolpyruvate <=> Pyruvate. Nucleoside triphosphate + Pyruvate <=> NDP + Phosphoenolpyruvate (R02320, EC 2.7.1.40). Catalysed by pyruvate kinase: pyk.
  Oxaloacetate <=> L-Aspartate. L-Aspartate + H2O + Oxygen <=> Oxaloacetate + Ammonia + Hydrogen peroxide (R00357, EC 1.4.3.16). Catalysed by L-aspartate oxidase: nadB.
  Oxaloacetate <=> Pyruvate. Oxaloacetate + 2 Sodium cation <=> Pyruvate + CO2 + 2 Sodium cation (R12212, EC 7.2.4.2). Catalysed by oxaloacetate decarboxylase (Na+ extruding) subunit alpha: oadA (J2887_12870).
  2-Oxoglutarate <=> Succinyl-CoA. 2-Oxoglutarate + CoA + NAD+ <=> Succinyl-CoA + CO2 + NADH + H+ (R08549, EC 1.2.1.105). Catalysed by 2-oxoglutarate dehydrogenase E2 component (dihydrolipoamide succinyltransferase): odhB.
  D-Glutamate <=> D-Glutamine. D-Glutamine + H2O <=> D-Glutamate + Ammonia (R01579, EC 3.5.1.2). Catalysed by glutaminase: glsB.
  2-Methylpropanoyl-CoA <=> 2-Methylprop-2-enoyl-CoA. 2-Methylpropanoyl-CoA + Acceptor <=> 2-Methylprop-2-enoyl-CoA + Reduced acceptor (R02661, EC 1.3.8.7). Catalysed by acyl-CoA dehydrogenase: J2887_07835.
  2-Methylprop-2-enoyl-CoA <=> (S)-3-Hydroxyisobutyryl-CoA. 2-Methylprop-2-enoyl-CoA + H2O <=> (S)-3-Hydroxyisobutyryl-CoA (R04224, EC 4.2.1.17). Catalysed by 3-hydroxyacyl-CoA dehydrogenase / enoyl-CoA hydratase / 3-hydroxybutyryl-CoA epimerase: J2887_13385; 3-hydroxyacyl-CoA dehydrogenase / enoyl-CoA hydratase / 3-hydroxybutyryl-CoA epimerase / enoyl-CoA isomerase: fadB.
  (S)-3-Hydroxyisobutyrate <=> (S)-Methylmalonate semialdehyde. (S)-3-Hydroxyisobutyrate + NAD+ <=> (S)-Methylmalonate semialdehyde + NADH + H+ (R05066, EC 1.1.1.31). Catalysed by 3-hydroxyisobutyrate dehydrogenase: mmsB (J2887_15365).
  (9Z,12Z,15Z)-Octadecatrienoic acid <=> Phosphatidylcholine. Phosphatidylcholine + H2O <=> 1-Acyl-sn-glycero-3-phosphocholine + (9Z,12Z,15Z)-Octadecatrienoic acid (R07859, EC 3.1.1.4). Catalysed by phospholipase A1/A2: J2887_20105.
  (9Z,12Z,15Z)-Octadecatrienoic acid <=> Phosphatidylcholine. Phosphatidylcholine + H2O <=> 2-Acyl-sn-glycero-3-phosphocholine + (9Z,12Z,15Z)-Octadecatrienoic acid (R07860, EC 3.1.1.32). Catalysed by phospholipase A1/A2: J2887_20105.
  L-Phenylalanine <=> 2-Phenylacetamide. L-Phenylalanine + Oxygen <=> 2-Phenylacetamide + CO2 (R00698, EC 1.11.1.21). Catalysed by catalase-peroxidase: katG (J2887_12720).
  4-Coumaryl alcohol <=> p-Hydroxyphenyl lignin (R04007, EC 1.11.1.21). Catalysed by catalase-peroxidase: katG.
  Coniferyl alcohol <=> Guaiacyl lignin (R02596, EC 1.11.1.21). Catalysed by catalase-peroxidase: katG.
  Sinapyl alcohol <=> Syringyl lignin (R03919, EC 1.11.1.21). Catalysed by catalase-peroxidase: katG.
  Itaconate <=> Itaconyl-CoA. ATP + Itaconate + CoA <=> ADP + Orthophosphate + Itaconyl-CoA (R02404, EC 6.2.1.5). Catalysed by succinyl-CoA synthetase alpha subunit: sucD; succinyl-CoA synthetase beta subunit: sucC.
  GTP <=> GMP. GTP + H2O <=> GMP + Diphosphate (R00426, EC 3.6.1.9). Catalysed by nucleoside triphosphate diphosphatase: mazG.
  GTP <=> Guanosine 3'-diphosphate 5'-triphosphate. ATP + GTP <=> AMP + Guanosine 3'-diphosphate 5'-triphosphate (R00429, EC 2.7.6.5). Catalysed by GTP pyrophosphokinase: relA (J2887_15805).
  Guanosine 3'-diphosphate 5'-triphosphate <=> Guanosine 3',5'-bis(diphosphate). Guanosine 3'-diphosphate 5'-triphosphate + H2O <=> Guanosine 3',5'-bis(diphosphate) + Orthophosphate (R03409, EC 3.6.1.11, 3.6.1.40). Catalysed by exopolyphosphatase / guanosine-5'-triphosphate,3'-diphosphate pyrophosphatase: ppx (J2887_01215).
  GDP <=> GTP. GTP + Pyruvate <=> GDP + Phosphoenolpyruvate (R00430, EC 2.7.1.40). Catalysed by pyruvate kinase: pyk.
  Xanthosine 5'-phosphate <=> Xanthosine. Xanthosine 5'-phosphate + H2O <=> Xanthosine + Orthophosphate (R02719, EC 3.1.3.5). Catalysed by 5'/3'-nucleotidase: surE.
  dGTP <=> dGMP. dGTP + H2O <=> dGMP + Diphosphate (R01855, EC 3.6.1.-). Catalysed by XTP/dITP diphosphohydrolase: rdgB (J2887_18540).
  Deoxyguanosine <=> dGMP. dGMP + H2O <=> Deoxyguanosine + Orthophosphate (R01968, EC 3.1.3.5, 3.1.3.89). Catalysed by 5'/3'-nucleotidase: surE; 5'-deoxynucleotidase: yfbR (J2887_19750).
  Dihydrofolate <=> Folate. Dihydrofolate + NAD+ <=> Folate + NADH + H+ (R02235, EC 1.5.1.3). Catalysed by dihydrofolate reductase: folA.
  Folate <=> Tetrahydrofolate. Tetrahydrofolate + 2 NAD+ <=> Folate + 2 NADH + 2 H+ (R00937, EC 1.5.1.3). Catalysed by dihydrofolate reductase: folA.
  Tetrahydrofolate <=> 10-Formyltetrahydrofolate. 10-Formyltetrahydrofolate + H2O <=> Formate + Tetrahydrofolate (R00944, EC 3.5.1.10). Catalysed by formyltetrahydrofolate deformylase: purU (J2887_12420).
  Tetrahydrofolate <=> 10-Formyltetrahydrofolate. L-Methionyl-tRNA + 10-Formyltetrahydrofolate <=> Tetrahydrofolate + N-Formylmethionyl-tRNA (R03940, EC 2.1.2.9). Catalysed by methionyl-tRNA formyltransferase: fmt (J2887_20560).
  Tetrahydrofolate <=> 5,10-Methenyltetrahydrofolate. 5'-Phosphoribosylglycinamide + 5,10-Methenyltetrahydrofolate + H2O <=> 5'-Phosphoribosyl-N-formylglycinamide + Tetrahydrofolate (R04326, EC 2.1.2.2). Catalysed by phosphoribosylglycinamide formyltransferase 1: purN.
  Folate <=> Tetrahydrofolate. Tetrahydrofolate + 2 NADP+ <=> Folate + 2 NADPH + 2 H+ (R00940, EC 1.5.1.3). Catalysed by dihydrofolate reductase: folA.
  Dihydrofolate <=> Folate. Dihydrofolate + NADP+ <=> Folate + NADPH + H+ (R02236, EC 1.5.1.3). Catalysed by dihydrofolate reductase: folA.
  P1,P4-Bis(5'-adenosyl)tetraphosphate <=> ADP. P1,P4-Bis(5'-adenosyl)tetraphosphate + H2O <=> 2 ADP (R00125, EC 3.6.1.41). Catalysed by bis(5'-nucleosyl)-tetraphosphatase (symmetrical): J2887_02395.
  AMP <=> Adenine. AMP + H2O <=> Adenine + D-Ribose 5-phosphate (R00182, EC 3.2.2.4). Catalysed by pyrimidine/purine-5'-nucleotide nucleosidase: J2887_18825.
  Adenosine <=> Adenine. Adenosine + Orthophosphate <=> Adenine + alpha-D-Ribose 1-phosphate (R01561, EC 2.4.2.1). Catalysed by purine-nucleoside/S-methyl-5'-thioadenosine phosphorylase / adenosine deaminase: pgeF.
  ATP <=> AMP. ATP + H2O <=> AMP + Diphosphate (R00087, EC 3.6.1.9). Catalysed by nucleoside triphosphate diphosphatase: mazG.
  3',5'-Cyclic AMP <=> AMP. 3',5'-Cyclic AMP + H2O <=> AMP (R00191, EC 3.1.4.53). Catalysed by 3',5'-cyclic-AMP phosphodiesterase: cpdA (J2887_17340).
  dATP <=> dADP. dATP + Pyruvate <=> dADP + Phosphoenolpyruvate (R01138, EC 2.7.1.40). Catalysed by pyruvate kinase: pyk.
  dADP <=> dAMP. ATP + dAMP <=> ADP + dADP (R01547, EC 2.7.4.3). Catalysed by adenylate kinase: adk.
  dAMP <=> Deoxyadenosine. dAMP + H2O <=> Deoxyadenosine + Orthophosphate (R02088, EC 3.1.3.5, 3.1.3.89). Catalysed by 5'/3'-nucleotidase: surE; 5'-deoxynucleotidase: yfbR.
  Cob(I)yrinate a,c diamide <=> Adenosyl cobyrinate a,c diamide. Cob(I)yrinate a,c diamide + ATP <=> Adenosyl cobyrinate a,c diamide + Triphosphate (R05220, EC 2.5.1.17). Catalysed by cob(I)alamin adenosyltransferase: cobO.

The pathway described above: Metabolic pathways - Marinobacter sp. CA1
KEGG pathway maca01100
